Plasmodium cynomolgi strain B_GCF_000321355.1.faa (wupeng1998/PEAR): Transport
Organism: Plasmodium cynomolgi strain B
49 reactions and 29 genes.
The model file names no subsystems; reactions are grouped by the subsystem or pathway that their identifiers have in BiGG, VMH, KEGG or MetaCyc, so a group may be only a fragment of its pathway.

reaction | equation | compartment | EC | gene rule | PMID
N-Acetyl-D-glucosamine transport via PEP:Pyr PTS | N-Acetyl-D-glucosamine [extracellular space] + Phosphoenolpyruvate [cytosol] => N-Acetyl-D-glucosamine 6-phosphate [cytosol] + Pyruvate [cytosol] | several | - | - | -
Galactose transport via PTS | D-Galactose [extracellular space] + Phosphoenolpyruvate [cytosol] <=> D-Galactose 6-phosphate [cytosol] + Pyruvate [cytosol] | several | - | - | -
Adenosine transport in via proton symport | Adenosine [extracellular space] + H+ [extracellular space] => Adenosine [cytosol] + H+ [cytosol] | several | - | - | -
AMP transport inout via proton symport | AMP [extracellular space] + H+ [extracellular space] => AMP [cytosol] + H+ [cytosol] | several | - | - | -
Calcium efflux  via ABC system | ATP [cytosol] + Calcium [cytosol] + H2O [cytosol] => ADP [cytosol] + Calcium [extracellular space] + H+ [cytosol] + Phosphate [cytosol] | several | 3.6.3.8 | XP_004220575.1 or XP_004222973.1 or XP_004224278.1 | -
Calcium transport inout via proton antiporter | Calcium [cytosol] + H+ [extracellular space] => Calcium [extracellular space] + H+ [cytosol] | several | - | XP_004223456.1 | -
T00114b | ATP [cytosol] + Choline [cytosol] + H2O [cytosol] => ADP [cytosol] + Choline [extracellular space] + H+ [cytosol] + Phosphate [cytosol] | several | - | - | -
CMP transport inout via proton symport | CMP [extracellular space] + H+ [extracellular space] => CMP [cytosol] + H+ [cytosol] | several | - | - | -
Dihydroxyacetone transport via facilitated diffusion | Dihydroxyacetone [extracellular space] <=> Dihydroxyacetone [cytosol] | several | - | XP_004222550.1 | -
Fructose 6 phosphate transport via phosphate antiport | D-Fructose 6-phosphate [extracellular space] + 2 Phosphate [cytosol] => D-Fructose 6-phosphate [cytosol] + 2 Phosphate [extracellular space] | several | - | - | -
Iron (II) transport via ABC system | ATP [cytosol] + Fe2+ [extracellular space] + H2O [cytosol] => ADP [cytosol] + Fe2+ [cytosol] + H+ [cytosol] + Phosphate [cytosol] | several | - | XP_004223143.1 or XP_004223368.1 | -
Folate transport via proton simport | Folate [extracellular space] + H+ [extracellular space] => Folate [cytosol] + H+ [cytosol] | several | - | XP_004221056.1 or XP_004222387.1 | -
Formate transport in via proton symport | Formate [extracellular space] + H+ [extracellular space] => Formate [cytosol] + H+ [cytosol] | several | - | XP_004222117.1 | -
D-fructose transport via PEP:Pyr PTS | D-Fructose [extracellular space] + Phosphoenolpyruvate [cytosol] => D-Fructose 1-phosphate [cytosol] + Pyruvate [cytosol] | several | - | - | -
D galactose transport in via proton symport | D-Galactose [extracellular space] + H+ [extracellular space] => D-Galactose [cytosol] + H+ [cytosol] | several | - | XP_004221681.1 | -
D-gluconate transport via proton symport, reversible | D-Gluconate [extracellular space] + H+ [extracellular space] => D-Gluconate [cytosol] + H+ [cytosol] | several | - | - | -
L-glutamatetransport via diffusion | L-Glutamate [cytosol] <=> L-Glutamate [extracellular space] | several | - | XP_004222126.1 or XP_004222547.1 or XP_004222859.1 or XP_004223211.1 or XP_004224242.1 or XP_004225089.1 or XP_004225402.1 | -
GMP transport inout via proton symport | GMP [extracellular space] + H+ [extracellular space] => GMP [cytosol] + H+ [cytosol] | several | - | - | -
H2s transport (diffusion) | Hydrogen sulfide [cytosol] <=> Hydrogen sulfide [extracellular space] | several | - | none (spontaneous) | -
L histidine reversible transport via proton symport | H+ [extracellular space] + L-Histidine [extracellular space] => H+ [cytosol] + L-Histidine [cytosol] | several | - | - | -
Hydroxymethl pyrimidine phosphate ABC transport | 4-Amino-5-hydroxymethyl-2-methylpyrimidine [extracellular space] + ATP [cytosol] + H2O [cytosol] => 4-Amino-5-hydroxymethyl-2-methylpyrimidine [cytosol] + ADP [cytosol] + H+ [cytosol] + Phosphate [cytosol] | several | - | - | -
L isoleucine reversible transport via proton symport | H+ [extracellular space] + L-Isoleucine [extracellular space] => H+ [cytosol] + L-Isoleucine [cytosol] | several | - | - | -
Potassium transport via uniport (facilitated diffusion) | Potassium [extracellular space] <=> Potassium [cytosol] | several | - | XP_004223876.1 or XP_004224300.1 | -
L leucine reversible transport via proton symport | H+ [extracellular space] + L-Leucine [extracellular space] => H+ [cytosol] + L-Leucine [cytosol] | several | - | - | -
Malate HNa lactate antiporter | 2 H+ [extracellular space] + L-Lactate [cytosol] + L-Malate [extracellular space] + Sodium [cytosol] => 2 H+ [cytosol] + L-Lactate [extracellular space] + L-Malate [cytosol] + Sodium [extracellular space] | several | - | - | -
Magnesium transport in/out via permease (no H+) | Magnesium [cytosol] <=> Magnesium [extracellular space] | several | - | XP_004222425.1 or XP_004224383.1 or XP_004224656.1 | -
Manganese transport in via proton symport | H+ [extracellular space] + Manganese [extracellular space] => H+ [cytosol] + Manganese [cytosol] | several | - | - | -
Nickel transport in/out via permease(noH+) | Nickel [cytosol] <=> Nickel [extracellular space] | several | - | XP_004222425.1 or XP_004224383.1 | -
Nitrite transport in via proton symport, reversible | H+ [extracellular space] + Nitrite [extracellular space] => H+ [cytosol] + Nitrite [cytosol] | several | - | XP_004222117.1 | -
Nitrate transport in via proton symport | H+ [extracellular space] + Nitrate [extracellular space] => H+ [cytosol] + Nitrate [cytosol] | several | - | XP_004222117.1 | -
Octadecanoate transport via proton symport | H+ [extracellular space] + Octadecanoate (n-C18:0) [extracellular space] => H+ [cytosol] + Octadecanoate (n-C18:0) [cytosol] | several | - | - | -
Riboflavin transport in via proton symport | H+ [extracellular space] + Riboflavin C17H20N4O6 [extracellular space] => H+ [cytosol] + Riboflavin C17H20N4O6 [cytosol] | several | - | - | -
SKMt2 | H+ [extracellular space] + Shikimate [extracellular space] => H+ [cytosol] + Shikimate [cytosol] | several | - | - | -
Tartrate/succinate antiporter | Succinate [cytosol] + L-tartrate [extracellular space] <=> Succinate [extracellular space] + L-tartrate [cytosol] | several | - | - | -
L threonine reversible transport via proton symport | H+ [extracellular space] + L-Threonine [extracellular space] => H+ [cytosol] + L-Threonine [cytosol] | several | - | - | -
L tryptophan reversible transport via proton symport | H+ [extracellular space] + L-Tryptophan [extracellular space] => H+ [cytosol] + L-Tryptophan [cytosol] | several | - | - | -
UMP transport in via proton symport | H+ [extracellular space] + UMP [extracellular space] => H+ [cytosol] + UMP [cytosol] | several | - | - | -
D-glucose transport via ABC system | ATP [cytosol] + D-Glucose [extracellular space] + H2O [cytosol] => ADP [cytosol] + D-Glucose [cytosol] + H+ [cytosol] + Phosphate [cytosol] | several | 3.6.3.17 | - | -
Sulfate transport in via proton symport | H+ [extracellular space] + Sulfate [extracellular space] => H+ [cytosol] + Sulfate [cytosol] | several | - | - | -
Cobalt (Co+2) transport via diffusion (extracellular to cytoplasm) | Co2+ [cytosol] <=> Co2+ [extracellular space] | several | - | XP_004222425.1 or XP_004224383.1 | -
Cobalt transport via ABC system | ATP [cytosol] + Co2+ [extracellular space] + H2O [cytosol] => ADP [cytosol] + Co2+ [cytosol] + H+ [cytosol] + Phosphate [cytosol] | several | - | XP_004223049.1 or XP_004224321.1 | -
Copper transport via ABC system | ATP [cytosol] + Copper [extracellular space] + H2O [cytosol] => ADP [cytosol] + Copper [cytosol] + H+ [cytosol] + Phosphate [cytosol] | several | 3.6.3.4 | - | -
Copper export via ATPase | ATP [cytosol] + Copper [cytosol] + H2O [cytosol] => ADP [cytosol] + Copper [extracellular space] + H+ [cytosol] + Phosphate [cytosol] | several | 3.6.3.4 | XP_004221572.1 | -
Zinc transport out via antiport | H+ [extracellular space] + Potassium [extracellular space] + Zinc [cytosol] => H+ [cytosol] + Potassium [cytosol] + Zinc [extracellular space] | several | - | XP_004224848.1 | -
Zinc transport via ABC system | ATP [cytosol] + H2O [cytosol] + Zinc [extracellular space] => ADP [cytosol] + H+ [cytosol] + Phosphate [cytosol] + Zinc [cytosol] | several | 3.6.3.5 | XP_004222439.1 or XP_004224864.1 | -
Boundary reactions, extracellular space, both ways: Coenzyme A; Chloride; 1-deoxy-D-xylulose; D-Fructose 6-phosphate.

Genes: XP_004220575.1, XP_004222973.1, XP_004224278.1, XP_004223456.1, XP_004222425.1, XP_004224383.1, XP_004223049.1, XP_004224321.1, XP_004221572.1, XP_004222550.1, XP_004223143.1, XP_004223368.1, XP_004221056.1, XP_004222387.1, XP_004222117.1, XP_004221681.1, XP_004222126.1, XP_004222547.1, XP_004222859.1, XP_004223211.1, XP_004224242.1, XP_004225089.1, XP_004225402.1, XP_004223876.1, XP_004224300.1, XP_004224656.1, XP_004224848.1, XP_004222439.1, XP_004224864.1